ModelinRefCondition_asp_L_c (bgoli/cbmpy-dev): Fatty acid biosynthesis
Organism: an organism or community that the file does not name
30 reactions.
The model file names no subsystems; reactions are grouped by the subsystem or pathway that their identifiers have in BiGG, VMH, KEGG or MetaCyc, so a group may be only a fragment of its pathway.

1. stearoyl-CoA desaturase (delta-9 desaturase)
   2 H+ + O2 + Octadecanoyl-ACP (n-C18_0ACP) + 2 Reduced ferredoxin => 2 H2O + cis-octadec-9-enoyl-[acyl-carrier protein] (n-C18_1) + 2 Oxidized ferredoxin  (cytosol)

2. glycerol-3-phosphate acyltransferase (C18_1)
   cis-octadec-9-enoyl-[acyl-carrier protein] (n-C18_1) + Glycerol 3-phosphate => acyl carrier protein + 1-octadec-9-enoyl-sn-glycerol 3-phosphate  (cytosol)

3. 1-octadec-enoyl-sn-glycerol 3-phosphate O-acyltransferase (n-C18_1)
   1-octadec-9-enoyl-sn-glycerol 3-phosphate + cis-octadec-9-enoyl-[acyl-carrier protein] (n-C18_1) => acyl carrier protein + 1,2-dioctadec-9-enoyl-sn-glycerol 3-phosphate  (cytosol)

4. CDP-diacylglycerol synthetase (n-C18_1)
   H+ + 1,2-dioctadec-9-enoyl-sn-glycerol 3-phosphate + CTP => Diphosphate + CDP-1,2-dioctadec-9-enoylglycerol  (cytosol)

5. Phosphatidylglycerol synthase (n-C18_1)
   CDP-1,2-dioctadec-9-enoylglycerol + Glycerol 3-phosphate => H+ + CMP + Phosphatidylglycerophosphate (dioctadec-9-enoyl, n-C18_1)  (cytosol)

6. phosphatidylglycerol phosphate phosphatase (n-C18_1)
   H2O + Phosphatidylglycerophosphate (dioctadec-9-enoyl, n-C18_1) => Phosphate + Phosphatidylglycerol (dioctadec-9-enoyl, n-C18_1)  (cytosol)

7. stearoyl-CoA desaturase (delta-12 desaturase)
   2 H+ + O2 + cis-octadec-9-enoyl-[acyl-carrier protein] (n-C18_1) + 2 Reduced ferredoxin => 2 H2O + linoleoyl-ACP (n-C18_2ACP) + 2 Oxidized ferredoxin  (cytosol)

8. stearoyl-CoA desaturase (delta-6 desaturase)
   2 H+ + O2 + linoleoyl-ACP (n-C18_2ACP) + 2 Reduced ferredoxin => 2 H2O + G-linolenoilACP + 2 Oxidized ferredoxin  (cytosol)

9. 1-octadec-enoyl-sn-glycerol 3-phosphate O-acyltransferase (n-C18_3)
   1-octadec-6-9-12trienoyl-sn-glycerol 3-phosphate + G-linolenoilACP => acyl carrier protein + 1,2-dioctadec-6-9-12-trienoyl-sn-glycerol 3-phosphate  (cytosol)

10. CDP-diacylglycerol synthetase (n-C18_3)
   H+ + 1,2-dioctadec-6-9-12-trienoyl-sn-glycerol 3-phosphate + CTP => Diphosphate + CDP-1,2-dioctadec-6-9-12-trienoylglycerol  (cytosol)

11. Phosphatidylglycerol synthase (n-C18_3)
   CDP-1,2-dioctadec-6-9-12-trienoylglycerol + Glycerol 3-phosphate => H+ + CMP + Phosphatidylglycerophosphate (dioctadec-6-9-12-trienoyl, n-C18_3)  (cytosol)

12. phosphatidylglycerol phosphate phosphatase (n-C18_3)
   H2O + Phosphatidylglycerophosphate (dioctadec-6-9-12-trienoyl, n-C18_3) => Phosphate + Phosphatidylglycerol (dioctadec-6-9-12-trienoyl, n-C18_3)  (cytosol)

13. glycerol-3-phosphate acyltransferase (C18_4)
   G-linolenoilACP + Glycerol 3-phosphate => acyl carrier protein + 1-octadec-6-9-12trienoyl-sn-glycerol 3-phosphate  (cytosol)

14. 1-octadec-enoyl-sn-glycerol 3-phosphate O-acyltransferase (n-C18_2)
   1-octadec-9-12-dienoyl-sn-glycerol 3-phosphate + linoleoyl-ACP (n-C18_2ACP) => acyl carrier protein + 1,2-dioctadec-9-12-dienoyl-sn-glycerol 3-phosphate  (cytosol)

15. CDP-diacylglycerol synthetase (n-C18_2)
   H+ + 1,2-dioctadec-9-12-dienoyl-sn-glycerol 3-phosphate + CTP => Diphosphate + CDP-1,2-dioctadec-9-12-dienoylglycerol  (cytosol)

16. Phosphatidylglycerol synthase (n-C18_2)
   CDP-1,2-dioctadec-9-12-dienoylglycerol + Glycerol 3-phosphate => H+ + CMP + Phosphatidylglycerophosphate (dioctadec-9-12-dienoyl, n-C18_2)  (cytosol)

17. phosphatidylglycerol phosphate phosphatase (n-C18_2)
   H2O + Phosphatidylglycerophosphate (dioctadec-9-12-dienoyl, n-C18_2) => Phosphate + Phosphatidylglycerol (dioctadec-9-12-dienoyl, n-C18_2)  (cytosol)

18. stearoyl-CoA desaturase (delta-15 desaturase)
   2 H+ + O2 + linoleoyl-ACP (n-C18_2ACP) + 2 Reduced ferredoxin => 2 H2O + 2 Oxidized ferredoxin + A-lineloyl-ACP (n-C18_3ACP)  (cytosol)

19. glycerol-3-phosphate acyltransferase (C18_3)
   A-lineloyl-ACP (n-C18_3ACP) + Glycerol 3-phosphate => acyl carrier protein + 1-octadec-9-12-15-trienoyl-sn-glycerol 3-phosphate  (cytosol)

20. 1-octadec-enoyl-sn-glycerol 3-phosphate O-acyltransferase (n-C18_3)
   A-lineloyl-ACP (n-C18_3ACP) + 1-octadec-9-12-15-trienoyl-sn-glycerol 3-phosphate => acyl carrier protein + 1,2-dioctadec-9-12-15-trienoyl-sn-glycerol 3-phosphate  (cytosol)

21. CDP-diacylglycerol synthetase (n-C18_3)
   H+ + 1,2-dioctadec-9-12-15-trienoyl-sn-glycerol 3-phosphate + CTP => Diphosphate + CDP-1,2-dioctadec-9-12-15-trienoylglycerol  (cytosol)

22. Phosphatidylglycerol synthase (n-C18_3)
   CDP-1,2-dioctadec-9-12-15-trienoylglycerol + Glycerol 3-phosphate => H+ + CMP + Phosphatidylglycerophosphate (dioctadec-9-12-15-trienoyl, n-C18_3)  (cytosol)

23. phosphatidylglycerol phosphate phosphatase (n-C18_3)
   H2O + Phosphatidylglycerophosphate (dioctadec-9-12-15-trienoyl, n-C18_3) => Phosphate + Phosphatidylglycerol (dioctadec-9-12-15-trienoyl, n-C18_3)  (cytosol)

24. stearoyl-CoA desaturase (delta-6 desaturase)
   2 H+ + O2 + 2 Reduced ferredoxin + A-lineloyl-ACP (n-C18_3ACP) => 2 H2O + OctadecatetraenoilACP + 2 Oxidized ferredoxin  (cytosol)

25. glycerol-3-phosphate acyltransferase (C18_3)
   OctadecatetraenoilACP + Glycerol 3-phosphate => acyl carrier protein + 1-octadec-6-9-12-15-tetraenoyl-sn-glycerol 3-phosphate  (cytosol)

26. 1-octadec-enoyl-sn-glycerol 3-phosphate O-acyltransferase (n-C18_4)
   1-octadec-6-9-12-15-tetraenoyl-sn-glycerol 3-phosphate + OctadecatetraenoilACP => acyl carrier protein + 1,2-dioctadec-6-9-12-15-tetraenoyl-sn-glycerol 3-phosphate  (cytosol)

27. CDP-diacylglycerol synthetase (n-C18_4)
   H+ + 1,2-dioctadec-6-9-12-15-tetraenoyl-sn-glycerol 3-phosphate + CTP => Diphosphate + CDP-1,2-dioctadec-6-9-12-15-tetraenoylglycerol  (cytosol)

28. Phosphatidylglycerol synthase (n-C18_4)
   CDP-1,2-dioctadec-6-9-12-15-tetraenoylglycerol + Glycerol 3-phosphate => H+ + CMP + Phosphatidylglycerophosphate (dioctadec-6-9-12-15-tetraenoyl, n-C18_4)  (cytosol)

29. phosphatidylglycerol phosphate phosphatase (n-C18_4)
   H2O + Phosphatidylglycerophosphate (dioctadec-6-9-12-15-tetraenoyl, n-C18_4) => Phosphate + Phosphatidylglycerol (dioctadec-6-9-12-15-tetraenoyl, n-C18_4)  (cytosol)

30. glycerol-3-phosphate acyltransferase (C18_2)
   linoleoyl-ACP (n-C18_2ACP) + Glycerol 3-phosphate => acyl carrier protein + 1-octadec-9-12-dienoyl-sn-glycerol 3-phosphate  (cytosol)